Alanine and Aspartate Metabolism in an organism or community that the file does not name
Subsystem of carve_LBmedium_gram_Btheta (inestm28/BioinformaticsDissertation2022), a genome-scale metabolic model of an organism or community that the file does not name. It holds 9 reactions and 14 genes.
The model file names no subsystems; reactions are grouped by the subsystem or pathway that their identifiers have in BiGG, VMH, KEGG or MetaCyc, so a group may be only a fragment of its pathway.

1. Alanine racemase (ALAR), EC 5.1.1.1
   L-Alanine <-> D-Alanine  (cytosol)
   Genes: WP_008760984.1 or WP_010538563.1

2. L-alanine transaminase (ALATA_L), EC 2.6.1.2
   2-Oxoglutarate + L-Alanine <-> L-Glutamate + Pyruvate  (cytosol)
   Genes: WP_011107809.1 or WP_011108801.1 or WP_011108945.1

3. Aspartate transaminase (ASPTA), EC 2.6.1.1
   2-Oxoglutarate + L-Aspartate <-> L-Glutamate + Oxaloacetate  (cytosol)
   Genes: WP_008763512.1 or WP_011107809.1 or WP_011108289.1 or WP_011108801.1 or WP_162303153.1

4. L-asparaginase (ASNNpp), EC 3.5.1.1, 3.5.1.38, 3.5.5.4
   L-Asparagine + H2O -> L-Aspartate + Ammonium  (periplasm)
   Genes: WP_008762008.1 or WP_008765045.1

5. L-asparaginase (ASNN), EC 3.5.1.1, 3.5.1.38, 3.5.5.4
   L-Asparagine + H2O -> L-Aspartate + Ammonium  (cytosol)
   Genes: WP_008765045.1

6. Asparagine synthase (glutamine-hydrolysing) (ASNS1), EC 6.3.5.4
   L-Aspartate + ATP + L-Glutamine + H2O -> AMP + L-Asparagine + L-Glutamate + H+ + Diphosphate  (cytosol)
   Genes: WP_011107317.1

7. Asparagine synthetase (ASNS2), EC 6.3.1.1, 6.3.5.4
   L-Aspartate + ATP + Ammonium -> AMP + L-Asparagine + H+ + Diphosphate  (cytosol)
   Genes: WP_011107317.1 or WP_011108145.1

8. L-aspartate oxidase (ASPO1), EC 1.4.3.16, 1.4.3.2
   L-Aspartate + H2O + O2 -> Hydrogen peroxide + Ammonium + Oxaloacetate  (cytosol)
   Genes: WP_011108697.1

9. L-aspartase (ASPT), EC 4.3.1.1
   L-Aspartate -> Fumarate + Ammonium  (cytosol)
   Genes: WP_008765411.1